Cardiolipin Biosynthesis CL(i-12:0/15:0/15:0/a-17:0) (SMP0232309)

Organism: Homo sapiens
Category: Metabolite Pathway / Metabolic

Summary
Cardiolipin (CL) is an important component of the inner mitochondrial membrane where it constitutes about 20% of the total lipid composition. It is essential for the optimal function of numerous enzymes that are involved in mitochondrial energy metabolism (Wikipedia). Cardiolipin biosynthesis occurs mainly in the mitochondria, but there also exists an alternative synthesis route for CDP-diacylglycerol that takes place in the endoplasmic reticulum. This second route may supplement this pathway. All membrane-localized enzymes are coloured dark green in the image. First, dihydroxyacetone phosphate (or glycerone phosphate) from glycolysis is used by the cytosolic enzyme glycerol-3-phosphate dehydrogenase [NAD(+)] to synthesize sn-glycerol 3-phosphate. Second, the mitochondrial outer membrane enzyme glycerol-3-phosphate acyltransferase esterifies an acyl-group to the sn-1 position of sn-glycerol 3-phosphate to form 1-acyl-sn-glycerol 3-phosphate (lysophosphatidic acid or LPA). Third, the enzyme 1-acyl-sn-glycerol-3-phosphate acyltransferase converts LPA into phosphatidic acid (PA or 1,2-diacyl-sn-glycerol 3-phosphate) by esterifying an acyl-group to the sn-2 position of the glycerol backbone. PA is then transferred to the inner mitochondrial membrane to continue cardiolipin synthesis. Fourth, magnesium-dependent phosphatidate cytidylyltransferase catalyzes the conversion of PA into CDP-diacylglycerol. Fifth, CDP-diacylglycerol--glycerol-3-phosphate 3-phosphatidyltransferase synthesizes phosphatidylglycerophosphate (PGP). Sixth, phosphatidylglycerophosphatase and protein-tyrosine phosphatase dephosphorylates PGP to form phosphatidylglycerol (PG). Last, cardiolipin synthase catalyzes the synthesis of cardiolipin by transferring a phosphatidyl group from a second CDP-diacylglycerol to PG. It requires a divalent metal cation cofactor.

Reactions among these elements
1. Dihydroxyacetone phosphate + NADH => Glycerol 3-phosphate + NAD; enzyme: Glycerol-3-phosphate dehydrogenase [NAD(+)], cytoplasmic (GPD1)
2. Isododecanoyl-CoA + Glycerol 3-phosphate => Coenzyme A + LysoPA(i-12:0/0:0); enzyme: Glycerol-3-phosphate acyltransferase (GPAM)

Proteins
Glycerol-3-phosphate dehydrogenase [NAD(+)], cytoplasmic (GPD1, P21695); 1-Acyl-sn-glycerol-3-phosphate acyltransferase epsilon (AGPAT5, Q9NUQ2); Phosphatidate cytidylyltransferase 2 (CDS2, O95674); CDP-diacylglycerol--glycerol-3-phosphate 3-phosphatidyltransferase, mitochondrial (PGS1, Q32NB8); Phosphatidylglycerophosphatase and protein-tyrosine phosphatase 1 (PTPMT1, Q8WUK0); Cardiolipin synthase (CRLS1, Q9UJA2); Glycerol-3-phosphate acyltransferase

Genes in the diagram
GPAM

Metabolites
Coenzyme A; Cytidine monophosphate; Cytidine triphosphate; Dihydroxyacetone phosphate; Glycerol 3-phosphate; Hydrogen Ion; Isododecanoyl-CoA; LysoPA(i-12:0/0:0); NAD; NADH; Pentadecanoyl-CoA; PG(16:0/16:0); Phosphate; Pyrophosphate; Water

References
PMID 16678169, PMID 21173190, PMID 22409430, PMID 16460752, PMID 24549054, PMID 7772607, PMID 14702039, PMID 17974005